CL_bin_12_pep (JianfengLiu1/Biohydrogen_GEMs_iMeta): Reactions with no subsystem
Organism: an organism or community that the file does not name
185 reactions and 10 genes.

1. Aryl alcohol dehydrogenase
   NADH + Phenylacetaldehyde ⇌ NAD+ + Phenylethyl alcohol  (cytosol)
   Genes: CL_bin_12_GM001551

2. Acetyl diaminopimelate deacetylase
   N6 Acetyl LL 2 6 diaminoheptanedioate + H2O + H+ → LL-2,6-Diaminoheptanedioate + Acetate  (cytosol)
   Genes: CL_bin_12_GM001337

3. Arginine deiminase
   L-Arginine + H2O → L-Citrulline + H+ + Ammonia  (cytosol)
   Genes: CL_bin_12_GM000521

4. Fumarate reductase NADH
   Fumarate + H+ + NADH → NAD+ + Succinate  (cytosol)
   Genes: CL_bin_12_GM001580

5. Aldose 1 epimerase
   D-Galactose ⇌ Alpha D galactose  (cytosol)

6. Galactokinase
   Alpha D galactose + ATP → ADP + Alpha-D-Galactose 1-phosphate + H+  (cytosol)
   Genes: CL_bin_12_GM000758

7. Glutamyl tRNA synthetase
   ATP + L-Glutamate + TRNA (Glu) → AMP + L-Glutamyl-tRNA(Glu) + Diphosphate  (cytosol)
   Genes: CL_bin_12_GM001408

8. Malolactic enzyme
   H+ + L-Malate → CO2 + L-Lactate  (cytosol)
   Genes: CL_bin_12_GM001582

9. NADH peroxidase, EC 1.11.1.1
   Hydrogen peroxide + H+ + NADH → 2 H2O + NAD+  (cytosol)
   Genes: CL_bin_12_GM000881

10. NADH oxidase, EC 1.6.3.1, 1.6.3.3
   H+ + NADH + O2 → Hydrogen peroxide + NAD+  (cytosol)
   Genes: CL_bin_12_GM000881

11. Trehalose-6-phosphate glycosidase
   Phosphate + Alpha,alpha'-Trehalose 6-phosphate → Beta D Glucose 1 phosphate + D-Glucose 6-phosphate  (cytosol)

12. Thymidine kinase GTPThymidine
   GTP + Thymidine → DTMP + GDP + H+  (cytosol)
   Genes: CL_bin_12_GM000690

13. Aromatic amino acid aminotransferase tyrosine
   4-Methyl-2-oxopentanoate + L-Tyrosine ⇌ 3-(4-Hydroxyphenyl)pyruvate + L-Leucine  (cytosol)
   Genes: CL_bin_12_GM001220

14. Aromatic amino acid aminotransferase tyrosine
   (S)-3-Methyl-2-oxopentanoate + L-Tyrosine ⇌ 3-(4-Hydroxyphenyl)pyruvate + L-Isoleucine  (cytosol)
   Genes: CL_bin_12_GM001220

15. Aromatic amino acid aminotransferase tyrosine
   Phenylpyruvate + L-Tyrosine ⇌ 3-(4-Hydroxyphenyl)pyruvate + L-Phenylalanine  (cytosol)
   Genes: CL_bin_12_GM001220

16. Aromatic amino acid aminotransferase tyrosine
   Indolepyruvate + L-Tyrosine ⇌ 3-(4-Hydroxyphenyl)pyruvate + L-Tryptophan  (cytosol)
   Genes: CL_bin_12_GM001220

17. Aromatic amino acid aminotransferase phenylalanine
   Indolepyruvate + L-Phenylalanine ⇌ Phenylpyruvate + L-Tryptophan  (cytosol)
   Genes: CL_bin_12_GM001220

18. Aromatic amino acid aminotransferase phenylalanine
   4-Methyl-2-oxopentanoate + L-Phenylalanine ⇌ L-Leucine + Phenylpyruvate  (cytosol)
   Genes: CL_bin_12_GM001220

19. Aromatic amino acid aminotransferase tryptophan
   4-Methyl-2-oxopentanoate + L-Tryptophan ⇌ Indolepyruvate + L-Leucine  (cytosol)
   Genes: CL_bin_12_GM001220

20. Aromatic amino acid aminotransferase tryptophan
   (S)-3-Methyl-2-oxopentanoate + L-Tryptophan ⇌ L-Isoleucine + Indolepyruvate  (cytosol)
   Genes: CL_bin_12_GM001220

21. Aromatic amino acid aminotransferase phenylalanine
   (S)-3-Methyl-2-oxopentanoate + L-Phenylalanine ⇌ L-Isoleucine + Phenylpyruvate  (cytosol)
   Genes: CL_bin_12_GM001220

22. Biomass reaction
   0.000223 10-Formyltetrahydrofolate + 0.513689 L-Alanine + 0.000223 S-Adenosyl-L-methionine + 0.295792 L-Arginine + 0.241055 L-Asparagine + 0.241055 L-Aspartate + 54.1248 ATP + 0.005205 Calcium + 0.005205 Chloride + 0.000576 CoA + 0.0001 Co2+ + 0.133508 CTP + 0.000709 Copper + 0.09158 L-Cysteine + 0.026166 DATP + 0.027017 DCTP + 0.027017 DGTP + 0.026166 DTTP + 0.000223 FAD + 0.006715 Fe2+ + 0.007808 Iron (Fe3+) + 0.26316 L-Glutamine + 0.26316 L-Glutamate + 0.612638 Glycine + 0.215096 GTP + 48.6015 H2O + 0.094738 L-Histidine + 0.290529 L-Isoleucine + 0.195193 Potassium + 0.450531 L-Leucine + 0.343161 L-Lysine + 0.153686 L-Methionine + 0.008675 Magnesium + 0.000223 5,10-Methylenetetrahydrofolate + 0.000691 Manganese + 0.0001 Menaquinol 8 + 0.001831 NAD+ + 0.000447 NADP+ + 0.185265 L-Phenylalanine + 0.221055 L-Proline + 0.000223 Pyridoxal 5'-phosphate + 0.000223 Riboflavin C17H20N4O6 + 0.215792 L-Serine + 0.004338 Sulfate + 0.000223 5,6,7,8-Tetrahydrofolate + 0.000223 Thiamine diphosphate + 0.253687 L-Threonine + 0.056843 L-Tryptophan + 0.137896 L-Tyrosine + 0.1 Undecaprenyl-diphospho-N-acetylmuramoyl-(N-acetylglucosamine)-L-ala-D-glu-meso-2,6-diaminopimeloyl-D-ala-D-ala + 0.144104 UTP + 0.423162 L-Valine + 0.000341 Zinc → 53.95 ADP + 53.95 H+ + 53.9457 Phosphate + 0.773903 Diphosphate  (cytosol)

23. (R)-Propane-1,2-diol exchange
   (R)-Propane-1,2-diol ⇌  (extracellular space)

24. 2-3-dihydroxybenzoylserine trimer Exchange
   2-3-dihydroxybenzoylserine trimer ⇌  (extracellular space)

25. 2 methyl butanoic acid exchange
   2 methyl butanoic acid ⇌  (extracellular space)

26. 2 methylpropanoic acid exchange
   2 methylpropanoic acid ⇌  (extracellular space)

27. 2 Phosphoglycolate exchange
   2-Phosphoglycolate ⇌  (extracellular space)

28. 3 methylbutanoic acid exchange
   3 methylbutanoic acid ⇌  (extracellular space)

29. 4-Aminobutanoate exchange
   4-Aminobutanoate ⇌  (extracellular space)

30. Exchange reaction for hydroxy proline
   Trans 4 Hydroxy L proline ⇌  (extracellular space)

31. 5 Methylcytosine exchange
   5-Methylcytosine ⇌  (extracellular space)

32. L-alanine-D-glutamate-meso-2,6-diaminoheptanedioate-D-alanine exchange
   L-alanine-D-glutamate-meso-2,6-diaminoheptanedioate-D-alanine ⇌  (extracellular space)

33. EX_abg4_e
   4-aminobenzoate-glutamate ⇌  (extracellular space)

34. L Arabinitol exchange
   L Arabinitol ⇌  (extracellular space)

35. Acetaldehyde exchange
   Acetaldehyde ⇌  (extracellular space)

36. N-Acetyl-D-glucosamine exchange
   N-Acetyl-D-glucosamine ⇌  (extracellular space)

37. N-Acetyl-D-mannosamine exchange
   N-Acetyl-D-mannosamine ⇌  (extracellular space)

38. Beta-Alanine exchange
   Beta-Alanine ⇌  (extracellular space)

39. Ala L asp L exchange
   Ala L asp L ⇌  (extracellular space)

40. Ala L glu L exchange
   Ala L glu L ⇌  (extracellular space)

41. EX_ala_L_thr__L_e
   Ala-L-Thr-L ⇌  (extracellular space)

42. D-Alanine exchange
   D-Alanine ⇌  (extracellular space)

43. L-Alanine exchange
   L-Alanine ⇌  (extracellular space)

44. Ala-gln exchange
   Ala-Gln ⇌  (extracellular space)

45. Ala-His exchange
   Ala-His ⇌  (extracellular space)

46. Ala-leu exchange
   Ala-Leu ⇌  (extracellular space)

47. L-alanylglycine exchange
   L-alanylglycine ⇌  (extracellular space)

48. N-Acetyl-D-glucosamine(anhydrous)N-Acetylmuramic acid exchange
   N-Acetyl-D-glucosamine(anhydrous)N-Acetylmuramic acid ⇌  (extracellular space)

49. 4-Hydroxy-benzyl alcohol exchange
   Arbutin 6-phosphate ⇌  (extracellular space)

50. Arbutin exchange
   Arbutin ⇌  (extracellular space)

51. L-Arginine exchange
   L-Arginine ⇌  (extracellular space)

52. L-Asparagine exchange
   L-Asparagine ⇌  (extracellular space)

53. L-Aspartate exchange
   L-Aspartate ⇌  (extracellular space)

54. Biotin exchange
   Biotin ⇌  (extracellular space)

55. Benzoate exchange
   Benzoate ⇌  (extracellular space)

56. Calcium exchange, EC 3.6.3.8
   Calcium ⇌  (extracellular space)

57. Cellobiose exchange
   Cellobiose ⇌  (extracellular space)

58. Cys-Gly exchange
   Cys Gly ⇌  (extracellular space)

59. Choline exchange
   Choline ⇌  (extracellular space)

60. EX chols LPAREN e RPAREN
   Choline sulfate ⇌  (extracellular space)

61. Citrate exchange
   Citrate ⇌  (extracellular space)

62. Chloride exchange
   Chloride ⇌  (extracellular space)

63. Carboxymycobactin T  R8 carbon  final carbon is carboxyl group  exchange
   Carboxymycobactin T (R=8 carbon, final carbon is carboxyl group) ⇌  (extracellular space)

64. CO2 exchange
   CO2 ⇌  (extracellular space)

65. EX coa LPAREN e RPAREN
   CoA ⇌  (extracellular space)

66. Co2+ exchange
   Co2+ ⇌  (extracellular space)

67. Coprogen exchange
   Coprogen ⇌  (extracellular space)

68. Coprogen unloaded (no Fe(III)) exchange
   Coprogen unloaded (no Fe(III)) ⇌  (extracellular space)

69. Cytosine exchange
   Cytosine ⇌  (extracellular space)

70. Cu2+ exchange
   Copper ⇌  (extracellular space)

71. L-Cysteine exchange
   L-Cysteine ⇌  (extracellular space)

72. Cytidine exchange
   Cytidine ⇌  (extracellular space)

73. Deoxyadenosine exchange
   Deoxyadenosine ⇌  (extracellular space)

74. Deoxycytidine exchange
   Deoxycytidine ⇌  (extracellular space)

75. Dextrin exchange
   Dextrin ⇌  (extracellular space)

76. Dimethyl sulfone exchange
   Dimethyl sulfone ⇌  (extracellular space)

77. Deoxy D Ribose exchange
   Deoxyribose ⇌  (extracellular space)

78. Enterochelin exchange
   Enterochelin ⇌  (extracellular space)

79. Iron III  chelated carboxymycobactin T  R8 carbon  final carbon is carboxyl group  exchange
   Iron(III) chelated carboxymycobactin T (R=8 carbon, final carbon is carboxyl group) ⇌  (extracellular space)

80. Fe2+ exchange
   Fe2+ ⇌  (extracellular space)

81. Fe3+ exchange
   Iron (Fe3+) ⇌  (extracellular space)

82. Fe(III)dicitrate exchange
   Fe(III)dicitrate ⇌  (extracellular space)

83. 2-3-dihydroxybenzoylserine trimer-Fe-III Exchange
   2-3-dihydroxybenzoylserine trimer-Fe-III ⇌  (extracellular space)

84. Fe(III)hydroxamate exchange
   Fe(III)hydroxamate ⇌  (extracellular space)

85. Fe(III)hydoxamate, unloaded exchange
   Fe(III)hydoxamate, unloaded ⇌  (extracellular space)

86. Iron III  chelated mycobactin T exchange
   Iron III chelated mycobactin T ⇌  (extracellular space)

87. Ferrypyoverdine  P putida KT2440 specific  exchange
   Ferrypyoverdine P putida KT2440 specific ⇌  (extracellular space)

88. Fe-enterobactin exchange
   Fe-enterobactin ⇌  (extracellular space)

89. Ferroxamine exchange
   Generic ferrioxamine-Fe-III ⇌  (extracellular space)

90. Ferroxamine minus Fe(3) exchange
   Ferroxamine minus Fe(3) ⇌  (extracellular space)

91. EX fol LPAREN e RPAREN
   Folate ⇌  (extracellular space)

92. D-Fructose exchange
   D-Fructose ⇌  (extracellular space)

93. Glycerophosphoglycerol exchange
   Glycerophosphoglycerol ⇌  (extracellular space)

94. D-Galactose exchange
   D-Galactose ⇌  (extracellular space)

95. Galactitol exchange
   Galactitol ⇌  (extracellular space)

96. D-Glucosamine exchange
   D-Glucosamine ⇌  (extracellular space)

97. D-Glucose exchange
   D-Glucose ⇌  (extracellular space)

98. D Gluconate exchange
   D Gluconate ⇌  (extracellular space)

99. D-Gluconate exchange
   D-Gluconate ⇌  (extracellular space)

100. L-Glutamine exchange
   L-Glutamine ⇌  (extracellular space)

101. L-Glutamate exchange
   L-Glutamate ⇌  (extracellular space)

102. Gly asn L exchange
   Gly asn L ⇌  (extracellular space)

103. Gly asp L exchange
   Gly asp L ⇌  (extracellular space)

104. Gly-cys exchange
   Gly-Cys ⇌  (extracellular space)

105. Glycine exchange
   Glycine ⇌  (extracellular space)

106. EX_gly_gln_e
   Gly-Gln ⇌  (extracellular space)

107. Gly glu L exchange
   Gly glu L ⇌  (extracellular space)

108. EX_gly_leu_e
   Gly-Leu ⇌  (extracellular space)

109. Gly-met exchange
   Gly-Met ⇌  (extracellular space)

110. Gly-Phe exchange
   Gly-Phe ⇌  (extracellular space)

111. Gly pro L exchange
   Gly pro L C7H12N2O3 ⇌  (extracellular space)

112. Gly-tyr exchange
   Gly-Tyr ⇌  (extracellular space)

113. D-Glyceraldehyde exchange
   D-Glyceraldehyde ⇌  (extracellular space)

114. Glycine betaine exchange
   Glycine betaine ⇌  (extracellular space)

115. Glycerol exchange
   Glycerol ⇌  (extracellular space)

116. Glycolate exchange
   Glycolate ⇌  (extracellular space)

117. EX_glyglygln_e
   Glycine-glycine-glutamine tripeptide ⇌  (extracellular space)

118. Reduced glutathione exchange
   Reduced glutathione ⇌  (extracellular space)

119. Guanine exchange
   Guanine ⇌  (extracellular space)

120. Hydrogen peroxide exchange
   Hydrogen peroxide ⇌  (extracellular space)

121. H2O exchange
   H2O ⇌  (extracellular space)

122. Hydrogen sulfide exchange
   Hydrogen sulfide ⇌  (extracellular space)

123. H+ exchange
   H+ ⇌  (extracellular space)

124. L-Histidine exchange
   L-Histidine ⇌  (extracellular space)

125. Hypoxanthine exchange
   Hypoxanthine ⇌  (extracellular space)

126. L-Isoleucine exchange
   L-Isoleucine ⇌  (extracellular space)

127. Myo-Inositol exchange
   Myo-Inositol ⇌  (extracellular space)

128. K+ exchange
   Potassium ⇌  (extracellular space)

129. Lactose exchange
   Lactose ⇌  (extracellular space)

130. L-Leucine exchange
   L-Leucine ⇌  (extracellular space)

131. Lipoate exchange
   Lipoate ⇌  (extracellular space)

132. L-Lysine exchange
   L-Lysine ⇌  (extracellular space)

133. EX_lysglugly_e
   Lysine-glutamine-glycine tripeptide ⇌  (extracellular space)

134. Maltohexaose exchange
   Maltohexaose ⇌  (extracellular space)

135. Maltopentaose exchange
   Maltopentaose ⇌  (extracellular space)

136. D-Mannose exchange
   D-Mannose ⇌  (extracellular space)

137. Mycobactin T exchange
   Mycobactin T ⇌  (extracellular space)

138. Methanol exchange
   Methanol ⇌  (extracellular space)

139. Met L ala L exchange
   Met L ala L C8H16N2O3S ⇌  (extracellular space)

140. D-Methionine exchange
   D-Methionine ⇌  (extracellular space)

141. L-Methionine exchange
   L-Methionine ⇌  (extracellular space)

142. L Methionine S oxide exchange
   L Methionine S oxide ⇌  (extracellular space)

143. Mg exchange
   Magnesium ⇌  (extracellular space)

144. Mn2+ exchange
   Manganese ⇌  (extracellular space)

145. D-Mannitol 1-phosphate exchange
   D-Mannitol 1-phosphate ⇌  (extracellular space)

146. D-Mannitol exchange
   D-Mannitol ⇌  (extracellular space)

147. Ammonia exchange
   Ammonium ⇌  (extracellular space)

148. NMN exchange
   NMN ⇌  (extracellular space)

149. Nitrite exchange
   Nitrite ⇌  (extracellular space)

150. O2 exchange
   O2 ⇌  (extracellular space)

151. Ornithine exchange
   L Ornithine ⇌  (extracellular space)

152. Ornithine exchange
   Ornithine ⇌  (extracellular space)

153. Phenylacetaldehyde exchange
   Phenylacetaldehyde ⇌  (extracellular space)

154. Phenylethyl alcohol exchange
   Phenylethyl alcohol ⇌  (extracellular space)

155. L-Phenylalanine exchange
   L-Phenylalanine ⇌  (extracellular space)

156. Propanoyl phosphate exchange
   Propanoyl phosphate ⇌  (extracellular space)

157. L-Proline exchange
   L-Proline ⇌  (extracellular space)

158. Putrescine exchange
   Putrescine ⇌  (extracellular space)

159. Pyridoxine exchange
   Pyridoxine ⇌  (extracellular space)

160. Pyoverdine  P putida specific  exchange
   Pyoverdine P putida specific ⇌  (extracellular space)

161. Raffinose exchange
   Raffinose ⇌  (extracellular space)

162. D-Ribose exchange
   D-Ribose ⇌  (extracellular space)

163. Riboflavin exchange
   Riboflavin C17H20N4O6 ⇌  (extracellular space)

164. Salmochelin-S2 Exchange
   Salmochelin-S2 ⇌  (extracellular space)

165. Salmochelin-S2-Fe-III Exchange
   Salmochelin-S2-Fe-III ⇌  (extracellular space)

166. Salmochelin S4 exchange
   Salmochelin-S4 ⇌  (extracellular space)

167. Salmochelin S4 Fe III exchange
   Salmochelin-S4-Fe-III ⇌  (extracellular space)

168. D-Sorbitol exchange
   D-Sorbitol ⇌  (extracellular space)

169. D-Serine exchange
   D-Serine ⇌  (extracellular space)

170. L-Serine exchange
   L-Serine ⇌  (extracellular space)

171. EX_serglugly_e
   Serine-glutamine-glycine tripeptide ⇌  (extracellular space)

172. Spermidine exchange
   Spermidine ⇌  (extracellular space)

173. Succinate exchange
   Succinate ⇌  (extracellular space)

174. Sucrose exchange
   Sucrose ⇌  (extracellular space)

175. Thiamin exchange
   Thiamin ⇌  (extracellular space)

176. L-Threonine exchange
   L-Threonine ⇌  (extracellular space)

177. Thymidine exchange
   Thymidine ⇌  (extracellular space)

178. Trehalose exchange
   Trehalose ⇌  (extracellular space)

179. L-Tryptophan exchange
   L-Tryptophan ⇌  (extracellular space)

180. L-Tyrosine exchange
   L-Tyrosine ⇌  (extracellular space)

181. Uracil exchange
   Uracil ⇌  (extracellular space)

182. L-Valine exchange
   L-Valine ⇌  (extracellular space)

183. Xanthine exchange
   Xanthine ⇌  (extracellular space)

184. D-Xylose exchange
   D-Xylose ⇌  (extracellular space)

185. Zinc exchange
   Zinc ⇌  (extracellular space)

Genes: CL_bin_12_GM001551, CL_bin_12_GM001337, CL_bin_12_GM000521, CL_bin_12_GM001580, CL_bin_12_GM000758, CL_bin_12_GM001408, CL_bin_12_GM001582, CL_bin_12_GM000881, CL_bin_12_GM000690, CL_bin_12_GM001220